# Metabolic pathways - Paenibacillus stellifer (part 1 of 7)
KEGG pathway pste01100
Organism: Paenibacillus stellifer (Prokaryotes > Bacteria > Bacilli > Paenibacillus)
Genes are placed on KEGG's reference pathway by orthology. The organism may not use every step.
Only part of this genome's gene assignments is listed here.
Class: Pathway map

## Fatty acid biosynthesis, elongation (module M00083, complete in this genome)
1) Acetyl-[acyl-carrier protein] + Malonyl-[acyl-carrier protein] <=> Acetoacetyl-[acp]. Acetyl-[acyl-carrier protein] + Malonyl-[acyl-carrier protein] <=> Acetoacetyl-[acp] + CO2 + Acyl-carrier protein (R04355, EC 2.3.1.179). Catalysed by 3-oxoacyl-[acyl-carrier-protein] synthase II: PSTEL_12000, PSTEL_13320, PSTEL_21330.
2) Acetoacetyl-[acp] <=> (3R)-3-Hydroxybutanoyl-[acyl-carrier protein]. (3R)-3-Hydroxybutanoyl-[acyl-carrier protein] + NADP+ <=> Acetoacetyl-[acp] + NADPH + H+ (R04533, EC 1.1.1.100). Catalysed by 3-oxoacyl-[acyl-carrier protein] reductase: PSTEL_10355, PSTEL_13305, PSTEL_13785, PSTEL_16110.
3) (3R)-3-Hydroxybutanoyl-[acyl-carrier protein] <=> But-2-enoyl-[acyl-carrier protein]. (3R)-3-Hydroxybutanoyl-[acyl-carrier protein] <=> But-2-enoyl-[acyl-carrier protein] + H2O (R04428, EC 4.2.1.59). Catalysed by 3-hydroxyacyl-[acyl-carrier-protein] dehydratase: PSTEL_25145.
4) But-2-enoyl-[acyl-carrier protein] <=> Butyryl-[acp]. Butyryl-[acp] + NAD+ <=> But-2-enoyl-[acyl-carrier protein] + NADH + H+ (R04429, EC 1.3.1.9). Catalysed by enoyl-[acyl-carrier protein] reductase I: PSTEL_03435. Alternatively: Butyryl-[acp] + NADP+ <=> But-2-enoyl-[acyl-carrier protein] + NADPH + H+ (R04430, EC 1.3.1.10). Catalysed by enoyl-[acyl-carrier protein] reductase I: PSTEL_03435.
5) Butyryl-[acp] + Malonyl-[acyl-carrier protein] <=> 3-Oxohexanoyl-[acp]. Butyryl-[acp] + Malonyl-[acyl-carrier protein] <=> 3-Oxohexanoyl-[acp] + CO2 + Acyl-carrier protein (R04952, EC 2.3.1.179). Catalysed by 3-oxoacyl-[acyl-carrier-protein] synthase II: PSTEL_12000, PSTEL_13320, PSTEL_21330.
6) 3-Oxohexanoyl-[acp] <=> (3R)-3-Hydroxyhexanoyl-[acyl-carrier protein]. (3R)-3-Hydroxyhexanoyl-[acyl-carrier protein] + NADP+ <=> 3-Oxohexanoyl-[acp] + NADPH + H+ (R04953, EC 1.1.1.100). Catalysed by 3-oxoacyl-[acyl-carrier protein] reductase: PSTEL_10355, PSTEL_13305, PSTEL_13785, PSTEL_16110.
7) (3R)-3-Hydroxyhexanoyl-[acyl-carrier protein] <=> trans-Hex-2-enoyl-[acp]. (3R)-3-Hydroxyhexanoyl-[acyl-carrier protein] <=> trans-Hex-2-enoyl-[acp] + H2O (R04954, EC 4.2.1.59). Catalysed by 3-hydroxyacyl-[acyl-carrier-protein] dehydratase: PSTEL_25145.
8) trans-Hex-2-enoyl-[acp] <=> Hexanoyl-[acp]. Hexanoyl-[acp] + NAD+ <=> trans-Hex-2-enoyl-[acp] + NADH + H+ (R04955, EC 1.3.1.9). Catalysed by enoyl-[acyl-carrier protein] reductase I: PSTEL_03435. Alternatively: Hexanoyl-[acp] + NADP+ <=> trans-Hex-2-enoyl-[acp] + NADPH + H+ (R04956, EC 1.3.1.10). Catalysed by enoyl-[acyl-carrier protein] reductase I: PSTEL_03435.
9) Hexanoyl-[acp] + Malonyl-[acyl-carrier protein] <=> 3-Oxooctanoyl-[acp]. Hexanoyl-[acp] + Malonyl-[acyl-carrier protein] <=> 3-Oxooctanoyl-[acp] + CO2 + Acyl-carrier protein (R04957, EC 2.3.1.179). Catalysed by 3-oxoacyl-[acyl-carrier-protein] synthase II: PSTEL_12000, PSTEL_13320, PSTEL_21330.
10) 3-Oxooctanoyl-[acp] <=> (3R)-3-Hydroxyoctanoyl-[acyl-carrier protein]. (3R)-3-Hydroxyoctanoyl-[acyl-carrier protein] + NADP+ <=> 3-Oxooctanoyl-[acp] + NADPH + H+ (R04536, EC 1.1.1.100). Catalysed by 3-oxoacyl-[acyl-carrier protein] reductase: PSTEL_10355, PSTEL_13305, PSTEL_13785, PSTEL_16110.
11) (3R)-3-Hydroxyoctanoyl-[acyl-carrier protein] <=> trans-Oct-2-enoyl-[acp]. (3R)-3-Hydroxyoctanoyl-[acyl-carrier protein] <=> trans-Oct-2-enoyl-[acp] + H2O (R04537, EC 4.2.1.59). Catalysed by 3-hydroxyacyl-[acyl-carrier-protein] dehydratase: PSTEL_25145.
12) trans-Oct-2-enoyl-[acp] <=> Octanoyl-[acp]. Octanoyl-[acp] + NAD+ <=> trans-Oct-2-enoyl-[acp] + NADH + H+ (R04958, EC 1.3.1.9). Catalysed by enoyl-[acyl-carrier protein] reductase I: PSTEL_03435. Alternatively: Octanoyl-[acp] + NADP+ <=> trans-Oct-2-enoyl-[acp] + NADPH + H+ (R04959, EC 1.3.1.10). Catalysed by enoyl-[acyl-carrier protein] reductase I: PSTEL_03435.
13) Octanoyl-[acp] + Malonyl-[acyl-carrier protein] <=> 3-Oxodecanoyl-[acp]. Octanoyl-[acp] + Malonyl-[acyl-carrier protein] <=> 3-Oxodecanoyl-[acp] + CO2 + Acyl-carrier protein (R04960, EC 2.3.1.179). Catalysed by 3-oxoacyl-[acyl-carrier-protein] synthase II: PSTEL_12000, PSTEL_13320, PSTEL_21330.
14) 3-Oxodecanoyl-[acp] <=> (3R)-3-Hydroxydecanoyl-[acyl-carrier protein]. (3R)-3-Hydroxydecanoyl-[acyl-carrier protein] + NADP+ <=> 3-Oxodecanoyl-[acp] + NADPH (R04534, EC 1.1.1.100). Catalysed by 3-oxoacyl-[acyl-carrier protein] reductase: PSTEL_10355, PSTEL_13305, PSTEL_13785, PSTEL_16110.
15) (3R)-3-Hydroxydecanoyl-[acyl-carrier protein] <=> trans-Dec-2-enoyl-[acp]. (3R)-3-Hydroxydecanoyl-[acyl-carrier protein] <=> trans-Dec-2-enoyl-[acp] + H2O (R04535, EC 4.2.1.59). Catalysed by 3-hydroxyacyl-[acyl-carrier-protein] dehydratase: PSTEL_25145.
16) trans-Dec-2-enoyl-[acp] <=> Decanoyl-[acp]. Decanoyl-[acp] + NAD+ <=> trans-Dec-2-enoyl-[acp] + NADH + H+ (R04961, EC 1.3.1.9). Catalysed by enoyl-[acyl-carrier protein] reductase I: PSTEL_03435. Alternatively: Decanoyl-[acp] + NADP+ <=> trans-Dec-2-enoyl-[acp] + NADPH + H+ (R04962, EC 1.3.1.10). Catalysed by enoyl-[acyl-carrier protein] reductase I: PSTEL_03435.
17) Decanoyl-[acp] + Malonyl-[acyl-carrier protein] <=> 3-Oxododecanoyl-[acp]. Decanoyl-[acp] + Malonyl-[acyl-carrier protein] <=> 3-Oxododecanoyl-[acp] + CO2 + Acyl-carrier protein (R04963, EC 2.3.1.179). Catalysed by 3-oxoacyl-[acyl-carrier-protein] synthase II: PSTEL_12000, PSTEL_13320, PSTEL_21330.
18) 3-Oxododecanoyl-[acp] <=> (3R)-3-Hydroxydodecanoyl-[acyl-carrier protein]. (3R)-3-Hydroxydodecanoyl-[acyl-carrier protein] + NADP+ <=> 3-Oxododecanoyl-[acp] + NADPH + H+ (R04964, EC 1.1.1.100). Catalysed by 3-oxoacyl-[acyl-carrier protein] reductase: PSTEL_10355, PSTEL_13305, PSTEL_13785, PSTEL_16110.
19) (3R)-3-Hydroxydodecanoyl-[acyl-carrier protein] <=> trans-Dodec-2-enoyl-[acp]. (3R)-3-Hydroxydodecanoyl-[acyl-carrier protein] <=> trans-Dodec-2-enoyl-[acp] + H2O (R04965, EC 4.2.1.59). Catalysed by 3-hydroxyacyl-[acyl-carrier-protein] dehydratase: PSTEL_25145.
20) trans-Dodec-2-enoyl-[acp] <=> Dodecanoyl-[acyl-carrier protein]. Dodecanoyl-[acyl-carrier protein] + NAD+ <=> trans-Dodec-2-enoyl-[acp] + NADH + H+ (R04724, EC 1.3.1.9). Catalysed by enoyl-[acyl-carrier protein] reductase I: PSTEL_03435. Alternatively: Dodecanoyl-[acyl-carrier protein] + NADP+ <=> trans-Dodec-2-enoyl-[acp] + NADPH + H+ (R04725, EC 1.3.1.10). Catalysed by enoyl-[acyl-carrier protein] reductase I: PSTEL_03435.
21) Dodecanoyl-[acyl-carrier protein] + Malonyl-[acyl-carrier protein] <=> 3-Oxotetradecanoyl-[acp]. Dodecanoyl-[acyl-carrier protein] + Malonyl-[acyl-carrier protein] <=> 3-Oxotetradecanoyl-[acp] + CO2 + Acyl-carrier protein (R04726, EC 2.3.1.179). Catalysed by 3-oxoacyl-[acyl-carrier-protein] synthase II: PSTEL_12000, PSTEL_13320, PSTEL_21330.
22) 3-Oxotetradecanoyl-[acp] <=> (3R)-3-Hydroxytetradecanoyl-[acyl-carrier protein]. (3R)-3-Hydroxytetradecanoyl-[acyl-carrier protein] + NADP+ <=> 3-Oxotetradecanoyl-[acp] + NADPH + H+ (R04566, EC 1.1.1.100). Catalysed by 3-oxoacyl-[acyl-carrier protein] reductase: PSTEL_10355, PSTEL_13305, PSTEL_13785, PSTEL_16110.
23) (3R)-3-Hydroxytetradecanoyl-[acyl-carrier protein] <=> trans-Tetradec-2-enoyl-[acp]. (3R)-3-Hydroxytetradecanoyl-[acyl-carrier protein] <=> trans-Tetradec-2-enoyl-[acp] + H2O (R04568, EC 4.2.1.59). Catalysed by 3-hydroxyacyl-[acyl-carrier-protein] dehydratase: PSTEL_25145.
24) trans-Tetradec-2-enoyl-[acp] <=> Tetradecanoyl-[acp]. Tetradecanoyl-[acp] + NAD+ <=> trans-Tetradec-2-enoyl-[acp] + NADH + H+ (R04966, EC 1.3.1.9). Catalysed by enoyl-[acyl-carrier protein] reductase I: PSTEL_03435. Alternatively: Tetradecanoyl-[acp] + NADP+ <=> trans-Tetradec-2-enoyl-[acp] + NADPH + H+ (R04967, EC 1.3.1.10). Catalysed by enoyl-[acyl-carrier protein] reductase I: PSTEL_03435.
25) Tetradecanoyl-[acp] + Malonyl-[acyl-carrier protein] <=> 3-Oxohexadecanoyl-[acp]. Tetradecanoyl-[acp] + Malonyl-[acyl-carrier protein] <=> 3-Oxohexadecanoyl-[acp] + CO2 + Acyl-carrier protein (R04968, EC 2.3.1.179). Catalysed by 3-oxoacyl-[acyl-carrier-protein] synthase II: PSTEL_12000, PSTEL_13320, PSTEL_21330.
26) 3-Oxohexadecanoyl-[acp] <=> (3R)-3-Hydroxypalmitoyl-[acyl-carrier protein]. (3R)-3-Hydroxypalmitoyl-[acyl-carrier protein] + NADP+ <=> 3-Oxohexadecanoyl-[acp] + NADPH + H+ (R04543, EC 1.1.1.100). Catalysed by 3-oxoacyl-[acyl-carrier protein] reductase: PSTEL_10355, PSTEL_13305, PSTEL_13785, PSTEL_16110.
27) (3R)-3-Hydroxypalmitoyl-[acyl-carrier protein] <=> trans-Hexadec-2-enoyl-[acp]. (3R)-3-Hydroxypalmitoyl-[acyl-carrier protein] <=> trans-Hexadec-2-enoyl-[acp] + H2O (R04544, EC 4.2.1.59). Catalysed by 3-hydroxyacyl-[acyl-carrier-protein] dehydratase: PSTEL_25145.
28) trans-Hexadec-2-enoyl-[acp] <=> Hexadecanoyl-[acp]. Hexadecanoyl-[acp] + NAD+ <=> trans-Hexadec-2-enoyl-[acp] + NADH + H+ (R04969, EC 1.3.1.9). Catalysed by enoyl-[acyl-carrier protein] reductase I: PSTEL_03435. Alternatively: Hexadecanoyl-[acp] + NADP+ <=> trans-Hexadec-2-enoyl-[acp] + NADPH + H+ (R04970, EC 1.3.1.10). Catalysed by enoyl-[acyl-carrier protein] reductase I: PSTEL_03435.

## Tetrahydrofolate biosynthesis, GTP => THF (module M00126, complete in this genome)
1) GTP <=> Formamidopyrimidine nucleoside triphosphate. GTP + H2O <=> Formamidopyrimidine nucleoside triphosphate (R00428, EC 3.5.4.16). Catalysed by GTP cyclohydrolase IA: PSTEL_03380.
2) Formamidopyrimidine nucleoside triphosphate <=> 2,5-Diaminopyrimidine nucleoside triphosphate. Formamidopyrimidine nucleoside triphosphate + H2O <=> 2,5-Diaminopyrimidine nucleoside triphosphate + Formate (R05046, EC 3.5.4.16). Catalysed by GTP cyclohydrolase IA: PSTEL_03380.
3) 2,5-Diaminopyrimidine nucleoside triphosphate <=> 2,5-Diamino-6-(5'-triphosphoryl-3',4'-trihydroxy-2'-oxopentyl)-amino-4-oxopyrimidine (R05048, EC 3.5.4.16). Catalysed by GTP cyclohydrolase IA: PSTEL_03380.
4) 2,5-Diamino-6-(5'-triphosphoryl-3',4'-trihydroxy-2'-oxopentyl)-amino-4-oxopyrimidine <=> 7,8-Dihydroneopterin 3'-triphosphate. 7,8-Dihydroneopterin 3'-triphosphate + H2O <=> 2,5-Diamino-6-(5'-triphosphoryl-3',4'-trihydroxy-2'-oxopentyl)-amino-4-oxopyrimidine (R04639, EC 3.5.4.16). Catalysed by GTP cyclohydrolase IA: PSTEL_03380.
5) 7,8-Dihydroneopterin 3'-triphosphate <=> Dihydroneopterin phosphate. Reaction R04638.
6) Dihydroneopterin phosphate <=> 7,8-Dihydroneopterin. Reaction R04621.
* Alternative to steps 5-6: 7,8-Dihydroneopterin 3'-triphosphate <=> 7,8-Dihydroneopterin. 7,8-Dihydroneopterin 3'-triphosphate + 3 H2O <=> 7,8-Dihydroneopterin + 3 Orthophosphate (R04620, EC 3.1.3.1). Catalysed by alkaline phosphatase: PSTEL_13675.
7) 7,8-Dihydroneopterin <=> 6-(Hydroxymethyl)-7,8-dihydropterin. 7,8-Dihydroneopterin <=> Glycolaldehyde + 6-(Hydroxymethyl)-7,8-dihydropterin (R03504, EC 4.1.2.25). Catalysed by 7,8-dihydroneopterin aldolase/epimerase/oxygenase: PSTEL_00385.
8) 6-(Hydroxymethyl)-7,8-dihydropterin <=> 6-Hydroxymethyl-7,8-dihydropterin diphosphate. ATP + 6-(Hydroxymethyl)-7,8-dihydropterin <=> AMP + 6-Hydroxymethyl-7,8-dihydropterin diphosphate (R03503, EC 2.7.6.3). Catalysed by 2-amino-4-hydroxy-6-hydroxymethyldihydropteridine diphosphokinase: PSTEL_00390.
9) From the product of step 7: 6-(Hydroxymethyl)-7,8-dihydropterin <=> Dihydropteroate. 6-(Hydroxymethyl)-7,8-dihydropterin + 4-Aminobenzoate <=> Dihydropteroate + H2O (R03066, EC 2.5.1.15). Catalysed by dihydropteroate synthase: PSTEL_00380.
10) From the product of step 8: 6-Hydroxymethyl-7,8-dihydropterin diphosphate <=> Dihydropteroate. 6-Hydroxymethyl-7,8-dihydropterin diphosphate + 4-Aminobenzoate <=> Diphosphate + Dihydropteroate (R03067, EC 2.5.1.15). Catalysed by dihydropteroate synthase: PSTEL_00380.
11) Dihydropteroate <=> Dihydrofolate. ATP + Dihydropteroate + L-Glutamate <=> ADP + Orthophosphate + Dihydrofolate (R02237, EC 6.3.2.12, 6.3.2.17). Catalysed by dihydrofolate synthase / folylpolyglutamate synthase: PSTEL_20585.
12) Dihydrofolate <=> Tetrahydrofolate. Tetrahydrofolate + NAD+ <=> Dihydrofolate + NADH + H+ (R00936, EC 1.5.1.3). Catalysed by dihydrofolate reductase: PSTEL_15545. Alternatively: Tetrahydrofolate + NADP+ <=> Dihydrofolate + NADPH + H+ (R00939, EC 1.5.1.3). Catalysed by dihydrofolate reductase: PSTEL_15545.

## De novo purine biosynthesis, PRPP + glutamine => IMP (module M00048, complete in this genome)
1) 5-Phospho-alpha-D-ribose 1-diphosphate + L-Glutamine <=> 5-Phosphoribosylamine. 5-Phosphoribosylamine + Diphosphate + L-Glutamate <=> L-Glutamine + 5-Phospho-alpha-D-ribose 1-diphosphate + H2O (R01072, EC 2.4.2.14). Catalysed by amidophosphoribosyltransferase: PSTEL_03955.
2) 5-Phosphoribosylamine <=> 5'-Phosphoribosylglycinamide. ATP + 5-Phosphoribosylamine + Glycine <=> ADP + Orthophosphate + 5'-Phosphoribosylglycinamide (R04144, EC 6.3.4.13). Catalysed by phosphoribosylamine---glycine ligase: PSTEL_03985.
3) 5'-Phosphoribosylglycinamide <=> 5'-Phosphoribosyl-N-formylglycinamide. 10-Formyltetrahydrofolate + 5'-Phosphoribosylglycinamide <=> Tetrahydrofolate + 5'-Phosphoribosyl-N-formylglycinamide (R04325, EC 2.1.2.2). Catalysed by phosphoribosylglycinamide formyltransferase 1: PSTEL_03970. Alternatively: Formate + ATP + 5'-Phosphoribosylglycinamide <=> ADP + Orthophosphate + 5'-Phosphoribosyl-N-formylglycinamide (R06974, EC 6.3.1.21). Catalysed by phosphoribosylglycinamide formyltransferase 2: purT (PSTEL_17185).
4) 5'-Phosphoribosyl-N-formylglycinamide <=> 2-(Formamido)-N1-(5'-phosphoribosyl)acetamidine. ATP + 5'-Phosphoribosyl-N-formylglycinamide + L-Glutamine + H2O <=> ADP + Orthophosphate + 2-(Formamido)-N1-(5'-phosphoribosyl)acetamidine + L-Glutamate (R04463, EC 6.3.5.3). Catalysed by phosphoribosylformylglycinamidine synthase subunit PurS: PSTEL_03940; phosphoribosylformylglycinamidine synthase subunit PurQ / glutaminase: PSTEL_03945; phosphoribosylformylglycinamidine synthase subunit PurL: PSTEL_03950.
5) 2-(Formamido)-N1-(5'-phosphoribosyl)acetamidine <=> Aminoimidazole ribotide. ATP + 2-(Formamido)-N1-(5'-phosphoribosyl)acetamidine <=> ADP + Orthophosphate + Aminoimidazole ribotide (R04208, EC 6.3.3.1). Catalysed by phosphoribosylformylglycinamidine cyclo-ligase: PSTEL_03965.
6) Aminoimidazole ribotide <=> 5-Carboxyamino-1-(5-phospho-D-ribosyl)imidazole. ATP + Aminoimidazole ribotide + HCO3- <=> ADP + Orthophosphate + 5-Carboxyamino-1-(5-phospho-D-ribosyl)imidazole (R07404, EC 6.3.4.18). Catalysed by 5-(carboxyamino)imidazole ribonucleotide synthase: PSTEL_03925.
7) 5-Carboxyamino-1-(5-phospho-D-ribosyl)imidazole <=> 1-(5-Phospho-D-ribosyl)-5-amino-4-imidazolecarboxylate (R07405, EC 5.4.99.18). Catalysed by 5-(carboxyamino)imidazole ribonucleotide mutase: PSTEL_03920.
8) 1-(5-Phospho-D-ribosyl)-5-amino-4-imidazolecarboxylate <=> 1-(5'-Phosphoribosyl)-5-amino-4-(N-succinocarboxamide)-imidazole. ATP + 1-(5-Phospho-D-ribosyl)-5-amino-4-imidazolecarboxylate + L-Aspartate <=> ADP + Orthophosphate + 1-(5'-Phosphoribosyl)-5-amino-4-(N-succinocarboxamide)-imidazole (R04591, EC 6.3.2.6). Catalysed by phosphoribosylaminoimidazole-succinocarboxamide synthase: PSTEL_03935.
9) 1-(5'-Phosphoribosyl)-5-amino-4-(N-succinocarboxamide)-imidazole <=> 1-(5'-Phosphoribosyl)-5-amino-4-imidazolecarboxamide. 1-(5'-Phosphoribosyl)-5-amino-4-(N-succinocarboxamide)-imidazole <=> Fumarate + 1-(5'-Phosphoribosyl)-5-amino-4-imidazolecarboxamide (R04559, EC 4.3.2.2). Catalysed by adenylosuccinate lyase: PSTEL_03930.
10) 1-(5'-Phosphoribosyl)-5-amino-4-imidazolecarboxamide <=> 1-(5'-Phosphoribosyl)-5-formamido-4-imidazolecarboxamide. 10-Formyltetrahydrofolate + 1-(5'-Phosphoribosyl)-5-amino-4-imidazolecarboxamide <=> Tetrahydrofolate + 1-(5'-Phosphoribosyl)-5-formamido-4-imidazolecarboxamide (R04560, EC 2.1.2.3). Catalysed by phosphoribosylaminoimidazolecarboxamide formyltransferase / IMP cyclohydrolase: purH (PSTEL_03980), PSTEL_21605.
11) 1-(5'-Phosphoribosyl)-5-formamido-4-imidazolecarboxamide <=> IMP. IMP + H2O <=> 1-(5'-Phosphoribosyl)-5-formamido-4-imidazolecarboxamide (R01127, EC 3.5.4.10). Catalysed by phosphoribosylaminoimidazolecarboxamide formyltransferase / IMP cyclohydrolase: purH, PSTEL_21605.

## Pentose phosphate pathway (Pentose phosphate cycle) (module M00004, complete in this genome)
1) beta-D-Glucose 6-phosphate <=> D-Glucono-1,5-lactone 6-phosphate. beta-D-Glucose 6-phosphate + NADP+ <=> D-Glucono-1,5-lactone 6-phosphate + NADPH + H+ (R02736, EC 1.1.1.363, 1.1.1.49). Catalysed by glucose-6-phosphate 1-dehydrogenase: PSTEL_22735. Alternatively: beta-D-Glucose 6-phosphate + NAD+ <=> D-Glucono-1,5-lactone 6-phosphate + NADH + H+ (R10907, EC 1.1.1.363). Catalysed by glucose-6-phosphate 1-dehydrogenase: PSTEL_22735.
2) D-Glucono-1,5-lactone 6-phosphate <=> 6-Phospho-D-gluconate. D-Glucono-1,5-lactone 6-phosphate + H2O <=> 6-Phospho-D-gluconate (R02035, EC 3.1.1.31). Catalysed by 6-phosphogluconolactonase: PSTEL_02410, PSTEL_12575.
3) 6-Phospho-D-gluconate <=> D-Ribulose 5-phosphate. 6-Phospho-D-gluconate + NADP+ <=> D-Ribulose 5-phosphate + CO2 + NADPH + H+ (R01528, EC 1.1.1.44). Catalysed by 6-phosphogluconate dehydrogenase: PSTEL_12170, PSTEL_14105. Alternatively: 6-Phospho-D-gluconate + NAD+ <=> D-Ribulose 5-phosphate + CO2 + NADH + H+ (R10221, EC 1.1.1.343). Catalysed by 6-phosphogluconate dehydrogenase: PSTEL_12170, PSTEL_14105.
4) D-Ribulose 5-phosphate <=> D-Xylulose 5-phosphate (R01529, EC 5.1.3.1). Catalysed by ribulose-phosphate 3-epimerase: PSTEL_12445.
5) From the product of step 3: D-Ribulose 5-phosphate <=> D-Ribose 5-phosphate. D-Ribose 5-phosphate <=> D-Ribulose 5-phosphate (R01056, EC 5.3.1.6). Catalysed by ribose 5-phosphate isomerase A: PSTEL_12635, PSTEL_26125.
6) D-Ribose 5-phosphate + D-Xylulose 5-phosphate <=> Sedoheptulose 7-phosphate + D-Glyceraldehyde 3-phosphate. Sedoheptulose 7-phosphate + D-Glyceraldehyde 3-phosphate <=> D-Ribose 5-phosphate + D-Xylulose 5-phosphate (R01641, EC 2.2.1.1). Catalysed by transketolase: PSTEL_07020.
7) Sedoheptulose 7-phosphate + D-Glyceraldehyde 3-phosphate <=> D-Erythrose 4-phosphate + D-Fructose 6-phosphate (R08575, EC 2.2.1.2). Catalysed by transaldolase: PSTEL_12625.
8) D-Erythrose 4-phosphate + D-Xylulose 5-phosphate <=> D-Fructose 6-phosphate + D-Glyceraldehyde 3-phosphate. D-Fructose 6-phosphate + D-Glyceraldehyde 3-phosphate <=> D-Erythrose 4-phosphate + D-Xylulose 5-phosphate (R01067, EC 2.2.1.1). Catalysed by transketolase: PSTEL_07020.
9) D-Fructose 6-phosphate <=> alpha-D-Glucose 6-phosphate. alpha-D-Glucose 6-phosphate <=> D-Fructose 6-phosphate (R13199, EC 5.3.1.9). Catalysed by glucose-6-phosphate isomerase: PSTEL_07040.
10) alpha-D-Glucose 6-phosphate <=> beta-D-Glucose 6-phosphate (R02739, EC 5.3.1.9). Catalysed by glucose-6-phosphate isomerase: PSTEL_07040.

## Citrate cycle (TCA cycle, Krebs cycle) (module M00009, complete in this genome)
1) Acetyl-CoA + Oxaloacetate <=> Citrate. Citrate + CoA <=> Acetyl-CoA + H2O + Oxaloacetate (R00351, EC 2.3.3.1, 2.3.3.5). Catalysed by citrate synthase: PSTEL_10045.
2) Citrate <=> Isocitrate. Citrate <=> cis-Aconitate + H2O (R01325, EC 4.2.1.3). Catalysed by aconitate hydratase: PSTEL_03405. Then: Isocitrate <=> cis-Aconitate + H2O (R01900, EC 4.2.1.3). Catalysed by aconitate hydratase: PSTEL_03405. Alternatively: Citrate <=> Isocitrate (R01324, EC 4.2.1.3). Catalysed by aconitate hydratase: PSTEL_03405.
3) Isocitrate <=> 2-Oxoglutarate. Isocitrate + NADP+ <=> Oxalosuccinate + NADPH + H+ (R01899, EC 1.1.1.42). Catalysed by isocitrate dehydrogenase: PSTEL_10050. Then: Oxalosuccinate <=> 2-Oxoglutarate + CO2 (R00268, EC 1.1.1.42). Catalysed by isocitrate dehydrogenase: PSTEL_10050. Alternatively: Isocitrate + NADP+ <=> 2-Oxoglutarate + CO2 + NADPH + H+ (R00267, EC 1.1.1.42). Catalysed by isocitrate dehydrogenase: PSTEL_10050.
4) 2-Oxoglutarate + Enzyme N6-(lipoyl)lysine => [Dihydrolipoyllysine-residue succinyltransferase] S-succinyldihydrolipoyllysine. 2-Oxoglutarate + Thiamin diphosphate <=> 3-Carboxy-1-hydroxypropyl-ThPP + CO2 (R00621, EC 1.2.4.2). Catalysed by 2-oxoglutarate dehydrogenase E1 component: PSTEL_02245. Then: 3-Carboxy-1-hydroxypropyl-ThPP + Enzyme N6-(lipoyl)lysine <=> [Dihydrolipoyllysine-residue succinyltransferase] S-succinyldihydrolipoyllysine + Thiamin diphosphate (R03316, EC 1.2.4.2). Catalysed by 2-oxoglutarate dehydrogenase E1 component: PSTEL_02245. Alternatively: 2-Oxoglutarate + Enzyme N6-(lipoyl)lysine <=> [Dihydrolipoyllysine-residue succinyltransferase] S-succinyldihydrolipoyllysine + CO2 (R01700, EC 1.2.4.2). Catalysed by 2-oxoglutarate dehydrogenase E1 component: PSTEL_02245.
5) [Dihydrolipoyllysine-residue succinyltransferase] S-succinyldihydrolipoyllysine => Succinyl-CoA + Enzyme N6-(dihydrolipoyl)lysine. Succinyl-CoA + Enzyme N6-(dihydrolipoyl)lysine <=> CoA + [Dihydrolipoyllysine-residue succinyltransferase] S-succinyldihydrolipoyllysine (R02570, EC 2.3.1.61). Catalysed by 2-oxoglutarate dehydrogenase E2 component (dihydrolipoamide succinyltransferase): PSTEL_02240.
6) Enzyme N6-(dihydrolipoyl)lysine <=> Enzyme N6-(lipoyl)lysine. Enzyme N6-(dihydrolipoyl)lysine + NAD+ <=> Enzyme N6-(lipoyl)lysine + NADH + H+ (R07618, EC 1.8.1.4). Catalysed by dihydrolipoyl dehydrogenase: PSTEL_15555, PSTEL_18065.
7) Succinyl-CoA <=> Succinate. ATP + Succinate + CoA <=> ADP + Orthophosphate + Succinyl-CoA (R00405, EC 6.2.1.5). Catalysed by succinyl-CoA synthetase alpha subunit: PSTEL_16505; succinyl-CoA synthetase beta subunit: sucC (PSTEL_16510).
8) Succinate <=> Fumarate. Quinone + Succinate <=> Hydroquinone + Fumarate (R02164, EC 1.3.5.1). Catalysed by succinate dehydrogenase flavoprotein subunit: sdhA (PSTEL_21675); succinate dehydrogenase iron-sulfur subunit: sdhB (PSTEL_21670); succinate dehydrogenase cytochrome b subunit: PSTEL_21680.
9) Fumarate <=> (S)-Malate. (S)-Malate <=> Fumarate + H2O (R01082, EC 4.2.1.2). Catalysed by fumarate hydratase, class I: PSTEL_10090; fumarate hydratase, class II: PSTEL_08470.
10) (S)-Malate <=> Oxaloacetate. (S)-Malate + Quinone <=> Oxaloacetate + Hydroquinone (R00361, EC 1.1.5.4). Catalysed by malate dehydrogenase (quinone): PSTEL_26420.

## Valine/isoleucine biosynthesis, pyruvate => valine / 2-oxobutanoate => isoleucine (module M00019, complete in this genome)
1) Pyruvate <=> (S)-2-Acetolactate. (S)-2-Acetolactate + CO2 <=> 2 Pyruvate (R00226, EC 2.2.1.6). Catalysed by acetolactate synthase I/II/III large subunit: PSTEL_07425, PSTEL_13095; acetolactate synthase I/III small subunit: PSTEL_07430.
2) (S)-2-Acetolactate <=> 3-Hydroxy-3-methyl-2-oxobutanoic acid (R05071, EC 1.1.1.86). Catalysed by ketol-acid reductoisomerase: PSTEL_07435.
3) 3-Hydroxy-3-methyl-2-oxobutanoic acid => (R)-2,3-Dihydroxy-3-methylbutanoate. (R)-2,3-Dihydroxy-3-methylbutanoate + NADP+ <=> 3-Hydroxy-3-methyl-2-oxobutanoic acid + NADPH + H+ (R04440, EC 1.1.1.86). Catalysed by ketol-acid reductoisomerase: PSTEL_07435.
* Alternative to steps 2-3: (S)-2-Acetolactate => (R)-2,3-Dihydroxy-3-methylbutanoate. (R)-2,3-Dihydroxy-3-methylbutanoate + NADP+ <=> (S)-2-Acetolactate + NADPH + H+ (R04439, EC 1.1.1.86). Catalysed by ketol-acid reductoisomerase: PSTEL_07435.
4) (R)-2,3-Dihydroxy-3-methylbutanoate <=> 3-Methyl-2-oxobutanoic acid. (R)-2,3-Dihydroxy-3-methylbutanoate <=> 3-Methyl-2-oxobutanoic acid + H2O (R04441, EC 4.2.1.9). Catalysed by dihydroxy-acid dehydratase: PSTEL_03350, PSTEL_08785.
5) 3-Methyl-2-oxobutanoic acid <=> L-Valine. L-Valine + 2-Oxoglutarate <=> 3-Methyl-2-oxobutanoic acid + L-Glutamate (R01214, EC 2.6.1.42). Catalysed by branched-chain amino acid aminotransferase: PSTEL_20450.
6) New starting compound: 2-Oxobutanoate <=> (S)-2-Aceto-2-hydroxybutanoate. Pyruvate + 2-Oxobutanoate <=> (S)-2-Aceto-2-hydroxybutanoate + CO2 (R08648, EC 2.2.1.6). Catalysed by acetolactate synthase I/II/III large subunit: PSTEL_07425, PSTEL_13095; acetolactate synthase I/III small subunit: PSTEL_07430.
7) (S)-2-Aceto-2-hydroxybutanoate <=> (R)-3-Hydroxy-3-methyl-2-oxopentanoate (R05069, EC 1.1.1.86). Catalysed by ketol-acid reductoisomerase: PSTEL_07435.
8) (R)-3-Hydroxy-3-methyl-2-oxopentanoate => (R)-2,3-Dihydroxy-3-methylpentanoate. (R)-2,3-Dihydroxy-3-methylpentanoate + NADP+ <=> (R)-3-Hydroxy-3-methyl-2-oxopentanoate + NADPH + H+ (R05068, EC 1.1.1.86). Catalysed by ketol-acid reductoisomerase: PSTEL_07435.
9) (R)-2,3-Dihydroxy-3-methylpentanoate <=> (S)-3-Methyl-2-oxopentanoic acid. (R)-2,3-Dihydroxy-3-methylpentanoate <=> (S)-3-Methyl-2-oxopentanoic acid + H2O (R05070, EC 4.2.1.9). Catalysed by dihydroxy-acid dehydratase: PSTEL_03350, PSTEL_08785.
10) (S)-3-Methyl-2-oxopentanoic acid <=> L-Isoleucine. L-Isoleucine + 2-Oxoglutarate <=> (S)-3-Methyl-2-oxopentanoic acid + L-Glutamate (R02199, EC 2.6.1.42). Catalysed by branched-chain amino acid aminotransferase: PSTEL_20450.

## Histidine biosynthesis, PRPP => histidine (module M00026, complete in this genome)
1) 5-Phospho-alpha-D-ribose 1-diphosphate <=> 1-(5-Phospho-D-ribosyl)-ATP. 1-(5-Phospho-D-ribosyl)-ATP + Diphosphate <=> ATP + 5-Phospho-alpha-D-ribose 1-diphosphate (R01071, EC 2.4.2.17). Catalysed by ATP phosphoribosyltransferase: PSTEL_01125.
2) 1-(5-Phospho-D-ribosyl)-ATP <=> Phosphoribosyl-AMP. 1-(5-Phospho-D-ribosyl)-ATP + H2O <=> Phosphoribosyl-AMP + Diphosphate (R04035, EC 3.6.1.31). Catalysed by phosphoribosyl-AMP cyclohydrolase / phosphoribosyl-ATP pyrophosphohydrolase: PSTEL_01155.
3) Phosphoribosyl-AMP <=> 5-(5-Phospho-D-ribosylaminoformimino)-1-(5-phosphoribosyl)-imidazole-4-carboxamide. Phosphoribosyl-AMP + H2O <=> 5-(5-Phospho-D-ribosylaminoformimino)-1-(5-phosphoribosyl)-imidazole-4-carboxamide (R04037, EC 3.5.4.19). Catalysed by phosphoribosyl-AMP cyclohydrolase / phosphoribosyl-ATP pyrophosphohydrolase: PSTEL_01155.
4) 5-(5-Phospho-D-ribosylaminoformimino)-1-(5-phosphoribosyl)-imidazole-4-carboxamide <=> N-(5'-Phospho-D-1'-ribulosylformimino)-5-amino-1-(5''-phospho-D-ribosyl)-4-imidazolecarboxamide (R04640, EC 5.3.1.16). Catalysed by phosphoribosylformimino-5-aminoimidazole carboxamide ribotide isomerase: PSTEL_01145.
5) N-(5'-Phospho-D-1'-ribulosylformimino)-5-amino-1-(5''-phospho-D-ribosyl)-4-imidazolecarboxamide <=> D-erythro-1-(Imidazol-4-yl)glycerol 3-phosphate. N-(5'-Phospho-D-1'-ribulosylformimino)-5-amino-1-(5''-phospho-D-ribosyl)-4-imidazolecarboxamide + L-Glutamine <=> D-erythro-1-(Imidazol-4-yl)glycerol 3-phosphate + 1-(5'-Phosphoribosyl)-5-amino-4-imidazolecarboxamide + L-Glutamate (R04558, EC 4.3.2.10). Catalysed by imidazole glycerol-phosphate synthase subunit HisF: PSTEL_01150; imidazole glycerol-phosphate synthase subunit HisH: hisH (PSTEL_01140).
6) D-erythro-1-(Imidazol-4-yl)glycerol 3-phosphate <=> 3-(Imidazol-4-yl)-2-oxopropyl phosphate. D-erythro-1-(Imidazol-4-yl)glycerol 3-phosphate <=> 3-(Imidazol-4-yl)-2-oxopropyl phosphate + H2O (R03457, EC 4.2.1.19). Catalysed by imidazoleglycerol-phosphate dehydratase: PSTEL_01135.
7) 3-(Imidazol-4-yl)-2-oxopropyl phosphate <=> L-Histidinol phosphate. L-Histidinol phosphate + 2-Oxoglutarate <=> 3-(Imidazol-4-yl)-2-oxopropyl phosphate + L-Glutamate (R03243, EC 2.6.1.9). Catalysed by histidinol-phosphate aminotransferase: PSTEL_11200, PSTEL_13740, PSTEL_17440.
8) L-Histidinol phosphate <=> L-Histidinol. L-Histidinol phosphate + H2O <=> L-Histidinol + Orthophosphate (R03013, EC 3.1.3.15). Catalysed by histidinol-phosphatase (PHP family): PSTEL_01160, PSTEL_21570.
9) L-Histidinol <=> L-Histidinal. L-Histidinol + NAD+ <=> L-Histidinal + NADH + H+ (R03012, EC 1.1.1.23). Catalysed by histidinol dehydrogenase: PSTEL_01130.
10) L-Histidinal <=> L-Histidine. L-Histidinal + H2O + NAD+ <=> L-Histidine + NADH + H+ (R01163, EC 1.1.1.23). Catalysed by histidinol dehydrogenase: PSTEL_01130.

## Glycolysis (Embden-Meyerhof pathway), glucose => pyruvate (module M00001, complete in this genome)
1) alpha-D-Glucose <=> alpha-D-Glucose 6-phosphate. ATP + alpha-D-Glucose <=> ADP + alpha-D-Glucose 6-phosphate (R01786, EC 2.7.1.2). Catalysed by glucokinase: PSTEL_01200.
2) alpha-D-Glucose 6-phosphate <=> D-Fructose 6-phosphate. Reaction R13199 (PSTEL_07040), as in step 9 of module M00004.
3) D-Fructose 6-phosphate <=> D-Fructose 1,6-bisphosphate. ATP + D-Fructose 6-phosphate <=> ADP + D-Fructose 1,6-bisphosphate (R00756, EC 2.7.1.11). Catalysed by 6-phosphofructokinase 1: PSTEL_11010; 6-phosphofructokinase 2: PSTEL_10460.
4) D-Fructose 1,6-bisphosphate <=> Glycerone phosphate + D-Glyceraldehyde 3-phosphate (R01068, EC 4.1.2.13). Catalysed by fructose-bisphosphate aldolase, class I: PSTEL_10220; fructose-bisphosphate aldolase, class II: PSTEL_00970.
5) Glycerone phosphate <=> D-Glyceraldehyde 3-phosphate. D-Glyceraldehyde 3-phosphate <=> Glycerone phosphate (R01015, EC 5.3.1.1). Catalysed by triosephosphate isomerase (TIM): tpiA (PSTEL_01265).
6) D-Glyceraldehyde 3-phosphate <=> 3-Phospho-D-glyceroyl phosphate. D-Glyceraldehyde 3-phosphate + Orthophosphate + NAD+ <=> 3-Phospho-D-glyceroyl phosphate + NADH + H+ (R01061, EC 1.2.1.12). Catalysed by glyceraldehyde 3-phosphate dehydrogenase (phosphorylating): PSTEL_01255, PSTEL_14355.
7) 3-Phospho-D-glyceroyl phosphate <=> 3-Phospho-D-glycerate. ATP + 3-Phospho-D-glycerate <=> ADP + 3-Phospho-D-glyceroyl phosphate (R01512, EC 2.7.2.3). Catalysed by phosphoglycerate kinase: pgk (PSTEL_01260).
8) 3-Phospho-D-glycerate <=> 2-Phospho-D-glycerate. 2-Phospho-D-glycerate <=> 3-Phospho-D-glycerate (R01518, EC 5.4.2.11, 5.4.2.12). Catalysed by 2,3-bisphosphoglycerate-dependent phosphoglycerate mutase: PSTEL_13930, gpmA (PSTEL_21455); 2,3-bisphosphoglycerate-independent phosphoglycerate mutase: PSTEL_01270.
9) 2-Phospho-D-glycerate <=> Phosphoenolpyruvate. 2-Phospho-D-glycerate <=> Phosphoenolpyruvate + H2O (R00658, EC 4.2.1.11). Catalysed by enolase 1/2/3: eno (PSTEL_01275).
10) Phosphoenolpyruvate <=> Pyruvate. ATP + Pyruvate <=> ADP + Phosphoenolpyruvate (R00200, EC 2.7.1.40). Catalysed by pyruvate kinase: PSTEL_10015, PSTEL_17915.

## Methionine biosynthesis, aspartate => homoserine => methionine (module M00017, complete in this genome)
1) L-Aspartate <=> 4-Phospho-L-aspartate. ATP + L-Aspartate <=> ADP + 4-Phospho-L-aspartate (R00480, EC 2.7.2.4). Catalysed by aspartate kinase: PSTEL_16155, PSTEL_18320.
